Transport, Inner Membrane in Klebsiella pneumoniae subsp. pneumoniae MGH 78578 (part 2 of 2)
Subsystem of KP (mendessoares/MMinte), a genome-scale metabolic model of Klebsiella pneumoniae subsp. pneumoniae MGH 78578. It holds 269 reactions and 205 genes.
The model file names no subsystems; reactions are grouped by the subsystem or pathway that their identifiers have in BiGG, VMH, KEGG or MetaCyc, so a group may be only a fragment of its pathway.

reaction | equation | compartment | EC | gene rule | PMID
L-homoserineserine efflux via proton symport | H+ [periplasm] + hom-L [cytosol] => H+ [cytosol] + hom-L [periplasm] | several | - | KPN_00842 or KPN_04320 | -
3-(3-hydroxyphenyl)propionate transport via proton symport, reversible (periplasm) | 3-(3-hydroxy-phenyl)propionate [periplasm] + H+ [periplasm] <=> 3-(3-hydroxy-phenyl)propionate [cytosol] + H+ [cytosol] | several | - | KPN_02116 | -
L-isoleucine transport via ABC system (periplasm) | ATP C10H12N5O13P3 [cytosol] + H2O [cytosol] + ile-L [periplasm] => ADP C10H12N5O10P2 [cytosol] + H+ [cytosol] + ile-L [cytosol] + Phosphate [cytosol] | several | - | KPN_03819 and KPN_03816 and KPN_03817 and KPN_03822 and KPN_03818 | -
L-isoleucine reversible transport via proton symport (periplasm) | H+ [periplasm] + ile-L [periplasm] <=> H+ [cytosol] + ile-L [cytosol] | several | - | KPN_00342 | -
inosine transport in via proton symport (periplasm) | H+ [periplasm] + Inosine [periplasm] => H+ [cytosol] + Inosine [cytosol] | several | - | KPN_03396 | -
isethionate transport via ABC system (periplasm) | ATP C10H12N5O13P3 [cytosol] + H2O [cytosol] + Isethionic acid [periplasm] => ADP C10H12N5O10P2 [cytosol] + H+ [cytosol] + Isethionic acid [cytosol] + Phosphate [cytosol] | several | - | (KPN_00972 and KPN_00970 and KPN_00969) or (KPN_00311 and KPN_00312 and KPN_00313) | -
KDO(2)-lipid IV A transport via ABC system (periplasm) | ATP C10H12N5O13P3 [cytosol] + H2O [cytosol] + KDO(2)-lipid IV(A) [cytosol] => ADP C10H12N5O10P2 [cytosol] + H+ [cytosol] + KDO(2)-lipid IV(A) [periplasm] + Phosphate [cytosol] | several | - | KPN_00941 | -
L-leucine transport via ABC system (periplasm) | ATP C10H12N5O13P3 [cytosol] + H2O [cytosol] + leu-L [periplasm] => ADP C10H12N5O10P2 [cytosol] + H+ [cytosol] + leu-L [cytosol] + Phosphate [cytosol] | several | - | (KPN_03819 and KPN_03816 and KPN_03822 and KPN_03817 and KPN_03818) or (KPN_03819 and KPN_03816 and KPN_03820 and KPN_03817 and KPN_03818) | -
L-leucine reversible transport via proton symport (periplasm) | H+ [periplasm] + leu-L [periplasm] <=> H+ [cytosol] + leu-L [cytosol] | several | - | KPN_00342 | -
L-Lyxose transport via proton symport (periplasm) | H+ [periplasm] + lyx-L [periplasm] => H+ [cytosol] + lyx-L [cytosol] | several | - | KPN_04216 | -
L-lactate reversible transport via proton symport (periplasm) | H+ [periplasm] + lac-L [periplasm] <=> H+ [cytosol] + lac-L [cytosol] | several | - | KPN_03947 | -
D-Malate transport via proton symport (2 H) (periplasm) | 2 H+ [periplasm] + mal-D [periplasm] => 2 H+ [cytosol] + mal-D [cytosol] | several | - | KPN_03878 | -
maltohexaose transport via ABC system (periplasm) | ATP C10H12N5O13P3 [cytosol] + H2O [cytosol] + Maltohexaose [periplasm] => ADP C10H12N5O10P2 [cytosol] + H+ [cytosol] + Maltohexaose [cytosol] + Phosphate [cytosol] | several | - | KPN_04423 and KPN_04424 and KPN_04421 and KPN_04422 | -
maltopentaose transport via ABC system (periplasm) | ATP C10H12N5O13P3 [cytosol] + H2O [cytosol] + Maltopentaose [periplasm] => ADP C10H12N5O10P2 [cytosol] + H+ [cytosol] + Maltopentaose [cytosol] + Phosphate [cytosol] | several | - | KPN_04423 and KPN_04424 and KPN_04421 and KPN_04422 | -
Maltotriose transport via ABC system (periplasm) | ATP C10H12N5O13P3 [cytosol] + H2O [cytosol] + Maltotriose C18H32O16 [periplasm] => ADP C10H12N5O10P2 [cytosol] + H+ [cytosol] + Maltotriose C18H32O16 [cytosol] + Phosphate [cytosol] | several | 3.6.3 | KPN_04423 and KPN_04424 and KPN_04421 and KPN_04422 | -
maltotetraose transport via ABC system (periplasm) | ATP C10H12N5O13P3 [cytosol] + H2O [cytosol] + Maltotetraose [periplasm] => ADP C10H12N5O10P2 [cytosol] + H+ [cytosol] + Maltotetraose [cytosol] + Phosphate [cytosol] | several | 3.6.3 | KPN_04423 and KPN_04424 and KPN_04421 and KPN_04422 | -
maltose transport via ABC system (periplasm) | ATP C10H12N5O13P3 [cytosol] + H2O [cytosol] + Maltose C12H22O11 [periplasm] => ADP C10H12N5O10P2 [cytosol] + H+ [cytosol] + Maltose C12H22O11 [cytosol] + Phosphate [cytosol] | several | 3.6.3.19 | KPN_04423 and KPN_04424 and KPN_04421 and KPN_04422 | -
maltose transport via PEP:Pyr PTS (periplasm) | Maltose C12H22O11 [periplasm] + Phosphoenolpyruvate [cytosol] => Maltose 6'-phosphate [cytosol] + Pyruvate [cytosol] | several | - | KPN_02764 and KPN_01512 and KPN_02763 and KPN_02762 | -
Malate transport via proton symport (2 H) (periplasm) | 2 H+ [periplasm] + mal-L [periplasm] => 2 H+ [cytosol] + mal-L [cytosol] | several | - | KPN_03878 | -
Malate transport via proton symport (3 H) (periplasm) | 3 H+ [periplasm] + mal-L [periplasm] => 3 H+ [cytosol] + mal-L [cytosol] | several | - | KPN_04528 or KPN_04367 | -
Mannose-6-phosphate transport via phosphate antiport (periplasm) | D-Mannose 6-phosphate [periplasm] + 2 Phosphate [cytosol] => D-Mannose 6-phosphate [cytosol] + 2 Phosphate [periplasm] | several | - | KPN_04069 | -
D-mannose transport via PEP:Pyr PTS (periplasm) | D-Mannose [periplasm] + Phosphoenolpyruvate [cytosol] => D-Mannose 6-phosphate [cytosol] + Pyruvate [cytosol] | several | - | KPN_02335 and KPN_02763 and KPN_02334 and KPN_02333 and KPN_02762 | -
D-methionine transport via ABC system (periplasm) | ATP C10H12N5O13P3 [cytosol] + H2O [cytosol] + met-D [periplasm] => ADP C10H12N5O10P2 [cytosol] + H+ [cytosol] + met-D [cytosol] + Phosphate [cytosol] | several | - | KPN_00211 and KPN_00213 and KPN_00212 | -
L-methionine transport via ABC system (periplasm) | ATP C10H12N5O13P3 [cytosol] + H2O [cytosol] + met-L [periplasm] => ADP C10H12N5O10P2 [cytosol] + H+ [cytosol] + met-L [cytosol] + Phosphate [cytosol] | several | - | KPN_00211 and KPN_00213 and KPN_00212 | -
S-methylmethionine permease (periplasm) | H+ [periplasm] + S-Methyl-L-methionine [periplasm] => H+ [cytosol] + S-Methyl-L-methionine [cytosol] | several | - | KPN_00309 | -
mannitol transport via PEP:Pyr PTS (periplasm) | D-Mannitol [periplasm] + Phosphoenolpyruvate [cytosol] => D-Mannitol 1-phosphate [cytosol] + Pyruvate [cytosol] | several | - | KPN_02763 and KPN_03942 and KPN_02762 | -
manganese (Mn+2) transport in via proton symport (periplasm) | H+ [periplasm] + Manganese [periplasm] => H+ [cytosol] + Manganese [cytosol] | several | - | KPN_02743 | -
methanesulfonate transport via ABC system (periplasm) | ATP C10H12N5O13P3 [cytosol] + H2O [cytosol] + Methanesulfonate [periplasm] => ADP C10H12N5O10P2 [cytosol] + H+ [cytosol] + Methanesulfonate [cytosol] + Phosphate [cytosol] | several | - | KPN_00972 and KPN_00970 and KPN_00969 | -
Nicotinic acid uptake (periplasm) | Nicotinate [periplasm] => Nicotinate [cytosol] | several | - | - | -
NMN permease (periplasm) | NMN C11H14N2O8P [periplasm] => NMN C11H14N2O8P [cytosol] | several | - | KPN_00755 | -
NMN transport via NMN glycohydrolase (periplasm) | H2O [cytosol] + NMN C11H14N2O8P [periplasm] => H+ [cytosol] + Nicotinamide [cytosol] + Alpha-D-Ribose 5-phosphate [cytosol] | several | 3.2.2.14 | - | -
Orotate transport via proton symport (2 H) (periplasm) | 2 H+ [periplasm] + Orotate C5H3N2O4 [periplasm] => 2 H+ [cytosol] + Orotate C5H3N2O4 [cytosol] | several | - | KPN_03878 | -
phosphatidate transport via ABC system (n-C12:0, periplasm) | ATP C10H12N5O13P3 [cytosol] + H2O [cytosol] + 1,2-didodecanoyl-sn-glycerol 3-phosphate [cytosol] => ADP C10H12N5O10P2 [cytosol] + H+ [cytosol] + 1,2-didodecanoyl-sn-glycerol 3-phosphate [periplasm] + Phosphate [cytosol] | several | - | KPN_00941 | -
phosphatidate transport via ABC system (n-C14:0, periplasm) | ATP C10H12N5O13P3 [cytosol] + H2O [cytosol] + 1,2-ditetradecanoyl-sn-glycerol 3-phosphate [cytosol] => ADP C10H12N5O10P2 [cytosol] + H+ [cytosol] + 1,2-ditetradecanoyl-sn-glycerol 3-phosphate [periplasm] + Phosphate [cytosol] | several | - | KPN_00941 | -
phosphatidate transport via ABC system (n-C14:1, periplasm) | ATP C10H12N5O13P3 [cytosol] + H2O [cytosol] + 1,2-ditetradec-7-enoyl-sn-glycerol 3-phosphate [cytosol] => ADP C10H12N5O10P2 [cytosol] + H+ [cytosol] + 1,2-ditetradec-7-enoyl-sn-glycerol 3-phosphate [periplasm] + Phosphate [cytosol] | several | - | KPN_00941 | -
phosphatidate transport via ABC system (n-C16:0, periplasm) | ATP C10H12N5O13P3 [cytosol] + H2O [cytosol] + 1,2-dihexadecanoyl-sn-glycerol 3-phosphate [cytosol] => ADP C10H12N5O10P2 [cytosol] + H+ [cytosol] + 1,2-dihexadecanoyl-sn-glycerol 3-phosphate [periplasm] + Phosphate [cytosol] | several | - | KPN_00941 | -
phosphatidate transport via ABC system (n-C16:1, periplasm) | ATP C10H12N5O13P3 [cytosol] + H2O [cytosol] + 1,2-dihexadec-9-enoyl-sn-glycerol 3-phosphate [cytosol] => ADP C10H12N5O10P2 [cytosol] + H+ [cytosol] + 1,2-dihexadec-9-enoyl-sn-glycerol 3-phosphate [periplasm] + Phosphate [cytosol] | several | - | KPN_00941 | -
phosphatidate transport via ABC system (n-C18:0, periplasm) | ATP C10H12N5O13P3 [cytosol] + H2O [cytosol] + 1,2-dioctadecanoyl-sn-glycerol 3-phosphate [cytosol] => ADP C10H12N5O10P2 [cytosol] + H+ [cytosol] + 1,2-dioctadecanoyl-sn-glycerol 3-phosphate [periplasm] + Phosphate [cytosol] | several | - | KPN_00941 | -
phosphatidate transport via ABC system (n-C18:1, periplasm) | ATP C10H12N5O13P3 [cytosol] + H2O [cytosol] + 1,2-dioctadec-11-enoyl-sn-glycerol 3-phosphate [cytosol] => ADP C10H12N5O10P2 [cytosol] + H+ [cytosol] + 1,2-dioctadec-11-enoyl-sn-glycerol 3-phosphate [periplasm] + Phosphate [cytosol] | several | - | KPN_00941 | -
phenylacetaldehyde reversible transport via proton symport (periplasm) | H+ [periplasm] + Phenylacetaldehyde [periplasm] <=> H+ [cytosol] + Phenylacetaldehyde [cytosol] | several | - | - | -
phosphatidylethanolamine transport via ABC system (n-C12:0, periplasm) | ATP C10H12N5O13P3 [cytosol] + H2O [cytosol] + Phosphatidylethanolamine (didodecanoyl, n-C12:0) [cytosol] => ADP C10H12N5O10P2 [cytosol] + H+ [cytosol] + Phosphatidylethanolamine (didodecanoyl, n-C12:0) [periplasm] + Phosphate [cytosol] | several | - | KPN_00941 | -
phosphatidylethanolamine transport via ABC system (n-C14:0, periplasm) | ATP C10H12N5O13P3 [cytosol] + H2O [cytosol] + Phosphatidylethanolamine (ditetradecanoyl, n-C14:0) [cytosol] => ADP C10H12N5O10P2 [cytosol] + H+ [cytosol] + Phosphatidylethanolamine (ditetradecanoyl, n-C14:0) [periplasm] + Phosphate [cytosol] | several | - | KPN_00941 | -
phosphatidylethanolamine transport via ABC system (n-C14:1, periplasm) | ATP C10H12N5O13P3 [cytosol] + H2O [cytosol] + Phosphatidylethanolamine (ditetradec-7-enoyl, n-C14:1) [cytosol] => ADP C10H12N5O10P2 [cytosol] + H+ [cytosol] + Phosphatidylethanolamine (ditetradec-7-enoyl, n-C14:1) [periplasm] + Phosphate [cytosol] | several | - | KPN_00941 | -
phosphatidylethanolamine transport via ABC system (n-C16:0, periplasm) | ATP C10H12N5O13P3 [cytosol] + H2O [cytosol] + Phosphatidylethanolamine (dihexadecanoyl, n-C16:0) [cytosol] => ADP C10H12N5O10P2 [cytosol] + H+ [cytosol] + Phosphatidylethanolamine (dihexadecanoyl, n-C16:0) [periplasm] + Phosphate [cytosol] | several | - | KPN_00941 | -
phosphatidylethanolamine transport via ABC system (n-C16:1, periplasm) | ATP C10H12N5O13P3 [cytosol] + H2O [cytosol] + Phosphatidylethanolamine (dihexadec-9enoyl, n-C16:1) [cytosol] => ADP C10H12N5O10P2 [cytosol] + H+ [cytosol] + Phosphatidylethanolamine (dihexadec-9enoyl, n-C16:1) [periplasm] + Phosphate [cytosol] | several | - | KPN_00941 | -
phosphatidylethanolamine transport via ABC system (n-C18:0, periplasm) | ATP C10H12N5O13P3 [cytosol] + H2O [cytosol] + Phosphatidylethanolamine (dioctadecanoyl, n-C18:0) [cytosol] => ADP C10H12N5O10P2 [cytosol] + H+ [cytosol] + Phosphatidylethanolamine (dioctadecanoyl, n-C18:0) [periplasm] + Phosphate [cytosol] | several | - | KPN_00941 | -
phosphatidylethanolamine transport via ABC system (n-C18:1, periplasm) | ATP C10H12N5O13P3 [cytosol] + H2O [cytosol] + Phosphatidylethanolamine (dioctadec-11-enoyl, n-C18:1) [cytosol] => ADP C10H12N5O10P2 [cytosol] + H+ [cytosol] + Phosphatidylethanolamine (dioctadec-11-enoyl, n-C18:1) [periplasm] + Phosphate [cytosol] | several | - | KPN_00941 | -
phosphatidylglycerol transport via ABC system (n-C12:0, periplasm) | ATP C10H12N5O13P3 [cytosol] + H2O [cytosol] + Phosphatidylglycerol (didodecanoyl, n-C12:0) [cytosol] => ADP C10H12N5O10P2 [cytosol] + H+ [cytosol] + Phosphatidylglycerol (didodecanoyl, n-C12:0) [periplasm] + Phosphate [cytosol] | several | - | KPN_00941 | -
phosphatidylglycerol transport via ABC system (n-C14:0, periplasm) | ATP C10H12N5O13P3 [cytosol] + H2O [cytosol] + Phosphatidylglycerol (ditetradecanoyl, n-C14:0) [cytosol] => ADP C10H12N5O10P2 [cytosol] + H+ [cytosol] + Phosphatidylglycerol (ditetradecanoyl, n-C14:0) [periplasm] + Phosphate [cytosol] | several | - | KPN_00941 | -
phosphatidylglycerol transport via ABC system (n-C14:1, periplasm) | ATP C10H12N5O13P3 [cytosol] + H2O [cytosol] + Phosphatidylglycerol (ditetradec-7-enoyl, n-C14:1) [cytosol] => ADP C10H12N5O10P2 [cytosol] + H+ [cytosol] + Phosphatidylglycerol (ditetradec-7-enoyl, n-C14:1) [periplasm] + Phosphate [cytosol] | several | - | KPN_00941 | -
phosphatidylglycerol transport via ABC system (n-C16:0, periplasm) | ATP C10H12N5O13P3 [cytosol] + H2O [cytosol] + Phosphatidylglycerol (dihexadecanoyl, n-C16:0) [cytosol] => ADP C10H12N5O10P2 [cytosol] + H+ [cytosol] + Phosphatidylglycerol (dihexadecanoyl, n-C16:0) [periplasm] + Phosphate [cytosol] | several | - | KPN_00941 | -
phosphatidylglycerol transport via ABC system (n-C16:1, periplasm) | ATP C10H12N5O13P3 [cytosol] + H2O [cytosol] + Phosphatidylglycerol (dihexadec-9-enoyl, n-C16:1) [cytosol] => ADP C10H12N5O10P2 [cytosol] + H+ [cytosol] + Phosphatidylglycerol (dihexadec-9-enoyl, n-C16:1) [periplasm] + Phosphate [cytosol] | several | - | KPN_00941 | -
phosphatidylglycerol transport via ABC system (n-C18:0, periplasm) | ATP C10H12N5O13P3 [cytosol] + H2O [cytosol] + Phosphatidylglycerol (dioctadecanoyl, n-C18:0) [cytosol] => ADP C10H12N5O10P2 [cytosol] + H+ [cytosol] + Phosphatidylglycerol (dioctadecanoyl, n-C18:0) [periplasm] + Phosphate [cytosol] | several | - | KPN_00941 | -
phosphatidylglycerol transport via ABC system (n-C18:1, periplasm) | ATP C10H12N5O13P3 [cytosol] + H2O [cytosol] + Phosphatidylglycerol (dioctadec-11-enoyl, n-C18:1) [cytosol] => ADP C10H12N5O10P2 [cytosol] + H+ [cytosol] + Phosphatidylglycerol (dioctadec-11-enoyl, n-C18:1) [periplasm] + Phosphate [cytosol] | several | - | KPN_00941 | -
phosphatidylglycerophosphate transport via ABC system (n-C12:0, periplasm) | ATP C10H12N5O13P3 [cytosol] + H2O [cytosol] + Phosphatidylglycerophosphate (didodecanoyl, n-C12:0) [cytosol] => ADP C10H12N5O10P2 [cytosol] + H+ [cytosol] + Phosphatidylglycerophosphate (didodecanoyl, n-C12:0) [periplasm] + Phosphate [cytosol] | several | - | KPN_00941 | -
phosphatidylglycerophosphate transport via ABC system (n-C14:0, periplasm) | ATP C10H12N5O13P3 [cytosol] + H2O [cytosol] + Phosphatidylglycerophosphate (ditetradecanoyl, n-C14:0) [cytosol] => ADP C10H12N5O10P2 [cytosol] + H+ [cytosol] + Phosphatidylglycerophosphate (ditetradecanoyl, n-C14:0) [periplasm] + Phosphate [cytosol] | several | - | KPN_00941 | -
phosphatidylglycerophosphate transport via ABC system (n-C14:1, periplasm) | ATP C10H12N5O13P3 [cytosol] + H2O [cytosol] + Phosphatidylglycerophosphate (ditetradec-7-enoyl, n-C14:1) [cytosol] => ADP C10H12N5O10P2 [cytosol] + H+ [cytosol] + Phosphatidylglycerophosphate (ditetradec-7-enoyl, n-C14:1) [periplasm] + Phosphate [cytosol] | several | - | KPN_00941 | -
phosphatidylglycerophosphate transport via ABC system (n-C16:0, periplasm) | ATP C10H12N5O13P3 [cytosol] + H2O [cytosol] + Phosphatidylglycerophosphate (dihexadecanoyl, n-C16:0) [cytosol] => ADP C10H12N5O10P2 [cytosol] + H+ [cytosol] + Phosphatidylglycerophosphate (dihexadecanoyl, n-C16:0) [periplasm] + Phosphate [cytosol] | several | - | KPN_00941 | -
phosphatidylglycerophosphate transport via ABC system (n-C16:1, periplasm) | ATP C10H12N5O13P3 [cytosol] + H2O [cytosol] + Phosphatidylglycerophosphate (dihexadec-9-enoyl, n-C16:1) [cytosol] => ADP C10H12N5O10P2 [cytosol] + H+ [cytosol] + Phosphatidylglycerophosphate (dihexadec-9-enoyl, n-C16:1) [periplasm] + Phosphate [cytosol] | several | - | KPN_00941 | -
phosphatidylglycerophosphate transport via ABC system (n-C18:0, periplasm) | ATP C10H12N5O13P3 [cytosol] + H2O [cytosol] + Phosphatidylglycerophosphate (dioctadecanoyl, n-C18:0) [cytosol] => ADP C10H12N5O10P2 [cytosol] + H+ [cytosol] + Phosphatidylglycerophosphate (dioctadecanoyl, n-C18:0) [periplasm] + Phosphate [cytosol] | several | - | KPN_00941 | -
phosphatidylglycerophosphate transport via ABC system (n-C18:1, periplasm) | ATP C10H12N5O13P3 [cytosol] + H2O [cytosol] + Phosphatidylglycerophosphate (dioctadec-11-enoyl, n-C18:1) [cytosol] => ADP C10H12N5O10P2 [cytosol] + H+ [cytosol] + Phosphatidylglycerophosphate (dioctadec-11-enoyl, n-C18:1) [periplasm] + Phosphate [cytosol] | several | - | KPN_00941 | -
protoheme transport via ABC system (periplasm) | ATP C10H12N5O13P3 [cytosol] + H2O [cytosol] + Protoheme C34H30FeN4O4 [cytosol] => ADP C10H12N5O10P2 [cytosol] + H+ [cytosol] + Protoheme C34H30FeN4O4 [periplasm] + Phosphate [cytosol] | several | 3.6.3.41 | KPN_02080 and KPN_02081 and KPN_02079 | -
L-phenylalanine reversible transport via proton symport (periplasm) | H+ [periplasm] + phe-L [periplasm] <=> H+ [cytosol] + phe-L [cytosol] | several | - | KPN_00537 or KPN_00116 | -
Pantothenate sodium symporter (periplasm) | Sodium [periplasm] + (R)-Pantothenate [periplasm] => Sodium [cytosol] + (R)-Pantothenate [cytosol] | several | - | KPN_03667 | -
propanal transport via channel (periplasm) | Propanal [cytosol] <=> Propanal [periplasm] | several | - | - | -
Na+/Propionate symporter (periplasm) | Sodium [periplasm] + Propionate (n-C3:0) [periplasm] => Sodium [cytosol] + Propionate (n-C3:0) [cytosol] | several | - | KPN_01042 | -
3-phenylpropionate transport via proton symport, reversible (periplasm) | H+ [periplasm] + Phenylpropanoate [periplasm] <=> H+ [cytosol] + Phenylpropanoate [cytosol] | several | - | KPN_02870 | -
L-Prolinylglycine (Pro-Gly) transport via ABC system (periplasm) | ATP C10H12N5O13P3 [cytosol] + H2O [cytosol] + L-Prolinylglycine [periplasm] => ADP C10H12N5O10P2 [cytosol] + H+ [cytosol] + Phosphate [cytosol] + L-Prolinylglycine [cytosol] | several | - | KPN_03896 and KPN_03895 and KPN_03899 and KPN_03898 and KPN_03897 | -
L-proline transport via ABC system (periplasm) | ATP C10H12N5O13P3 [cytosol] + H2O [cytosol] + pro-L [periplasm] => ADP C10H12N5O10P2 [cytosol] + H+ [cytosol] + Phosphate [cytosol] + pro-L [cytosol] | several | - | KPN_03009 and KPN_03008 and KPN_03010 | -
L-proline reversible transport via proton symport (periplasm) | H+ [periplasm] + pro-L [periplasm] <=> H+ [cytosol] + pro-L [cytosol] | several | - | KPN_04503 | -
Na+/Proline-L symporter (periplasm) | Sodium [periplasm] + pro-L [periplasm] => Sodium [cytosol] + pro-L [cytosol] | several | - | KPN_01042 | -
putrescine transport via ABC system (periplasm) | ATP C10H12N5O13P3 [cytosol] + H2O [cytosol] + Putrescine [periplasm] => ADP C10H12N5O10P2 [cytosol] + H+ [cytosol] + Phosphate [cytosol] + Putrescine [cytosol] | several | 3.6.3.31 | (KPN_00887 and KPN_00886 and KPN_00888 and KPN_00885) or (KPN_01927 and KPN_01925 and KPN_01928 and KPN_01926) or (KPN_01132 and KPN_01130 and KPN_01131 and KPN_01129) | -
putrescine transport in via proton symport | H+ [periplasm] + Putrescine [periplasm] => H+ [cytosol] + Putrescine [cytosol] | several | - | KPN_01022 | -
D-ribose transport via ABC system (periplasm) | ATP C10H12N5O13P3 [cytosol] + H2O [cytosol] + rib-D [periplasm] => ADP C10H12N5O10P2 [cytosol] + H+ [cytosol] + Phosphate [cytosol] + rib-D [cytosol] | several | 3.6.3.17 | (KPN_04153 and KPN_04156 and KPN_04154 and KPN_04155) or (KPN_04625 and KPN_04622 and KPN_04624 and KPN_04623) | -
L-rhamnose transport via proton symport (periplasm) | H+ [periplasm] + L-Rhamnose [periplasm] => H+ [cytosol] + L-Rhamnose [cytosol] | several | - | KPN_04216 | -
D-sorbitol transport via PEP:Pyr PTS (periplasm) | Phosphoenolpyruvate [cytosol] + sbt-D [periplasm] => Pyruvate [cytosol] + D-Sorbitol 6-phosphate [cytosol] | several | - | KPN_03037 and KPN_03038 and KPN_02763 and KPN_03039 and KPN_02762 | -
L-serine reversible transport via proton symport (periplasm) | H+ [periplasm] + ser-L [periplasm] <=> H+ [cytosol] + ser-L [cytosol] | several | - | KPN_03139 or KPN_02294 | -
L-serine via sodium symport (periplasm) | Sodium [periplasm] + ser-L [periplasm] => Sodium [cytosol] + ser-L [cytosol] | several | - | KPN_03517 | -
shikimate transport in via proton symport (periplasm) | H+ [periplasm] + Shikimate [periplasm] => H+ [cytosol] + Shikimate [cytosol] | several | - | KPN_02458 | -
spermidine transport via ABC system (periplasm) | ATP C10H12N5O13P3 [cytosol] + H2O [cytosol] + Spermidine [periplasm] => ADP C10H12N5O10P2 [cytosol] + H+ [cytosol] + Phosphate [cytosol] + Spermidine [cytosol] | several | 3.6.3.31 | (KPN_01132 and KPN_01130 and KPN_01131 and KPN_01129) or (KPN_01927 and KPN_01925 and KPN_01928 and KPN_01926) | -
sucrose transport via PEP:Pyr  (periplasm) | Phosphoenolpyruvate [cytosol] + Sucrose C12H22O11 [periplasm] => Pyruvate [cytosol] + Sucrose 6-phosphate [cytosol] | several | - | KPN_00514 | -
sulfoacetate transport via ABC system (periplasm) | ATP C10H12N5O13P3 [cytosol] + H2O [cytosol] + Sulfoacetate [periplasm] => ADP C10H12N5O10P2 [cytosol] + H+ [cytosol] + Phosphate [cytosol] + Sulfoacetate [cytosol] | several | - | KPN_00972 and KPN_00970 and KPN_00969 | -
taurine transport via ABC system (periplasm) | ATP C10H12N5O13P3 [cytosol] + H2O [cytosol] + Taurine C2H7NO3S [periplasm] => ADP C10H12N5O10P2 [cytosol] + H+ [cytosol] + Phosphate [cytosol] + Taurine C2H7NO3S [cytosol] | several | 3.6.3.36 | KPN_00312 and KPN_00311 and KPN_00313 | -
thiol:disulfide reductase (DsbC) | Protein disulfide isomerase II (oxidized) [periplasm] + Fused thiol:disulfide interchange protein (reduced) [cytosol] => Protein disulfide isomerase II (reduced) [periplasm] + Fused thiol:disulfide interchange protein (oxidized) [cytosol] | several | - | KPN_04526 and KPN_03321 | -
thiol:disulfide reductase (DsbG) | Fused thiol:disulfide interchange protein (reduced) [cytosol] + Periplasmic disulfide isomerase/thiol-disulphide oxidase (oxidized) [periplasm] => Fused thiol:disulfide interchange protein (oxidized) [cytosol] + Periplasmic disulfide isomerase/thiol-disulphide oxidase (reduced) [periplasm] | several | - | KPN_04526 and KPN_00649 | -
thymidine transport in via proton symport (periplasm) | H+ [periplasm] + Thymidine C10H14N2O5 [periplasm] => H+ [cytosol] + Thymidine C10H14N2O5 [cytosol] | several | - | KPN_02744 or KPN_03396 | -
thiamine transport via ABC system (periplasm) | ATP C10H12N5O13P3 [cytosol] + H2O [cytosol] + Thiamin [periplasm] => ADP C10H12N5O10P2 [cytosol] + H+ [cytosol] + Phosphate [cytosol] + Thiamin [cytosol] | several | - | KPN_00067 and KPN_00065 and KPN_00066 | -
thymine transport out via proton antiport (periplasm) | H+ [periplasm] + Thymine C5H6N2O2 [cytosol] => H+ [cytosol] + Thymine C5H6N2O2 [periplasm] | several | - | - | -
trehalose transport via PEP:Pyr PTS (periplasm) | Phosphoenolpyruvate [cytosol] + Trehalose [periplasm] => Pyruvate [cytosol] + Alpha,alpha'-Trehalose 6-phosphate [cytosol] | several | 2.7.1.69 | (KPN_02764 and KPN_04652 and KPN_02763 and KPN_02762) or KPN_04086 | -
L-tryptophan reversible transport via proton symport (periplasm) | H+ [periplasm] + trp-L [periplasm] <=> H+ [cytosol] + trp-L [cytosol] | several | - | KPN_03569 or KPN_00116 | -
L-tyrosine reversible transport via proton symport (periplasm) | H+ [periplasm] + tyr-L [periplasm] <=> H+ [cytosol] + tyr-L [cytosol] | several | - | KPN_00537 or KPN_00116 or KPN_02404 | -
uracil transport in via proton symport (periplasm) | H+ [periplasm] + Uracil [periplasm] => H+ [cytosol] + Uracil [cytosol] | several | - | KPN_02820 | -
Urea transport via facilitate diffusion (periplasm) | Urea CH4N2O [periplasm] <=> Urea CH4N2O [cytosol] | several | - | KPN_03485 or KPN_04010 | -
uridine transport in via proton symport (periplasm) | H+ [periplasm] + Uridine [periplasm] => H+ [cytosol] + Uridine [cytosol] | several | - | KPN_03396 or KPN_02744 | -
L-valine transport via ABC system (periplasm) | ATP C10H12N5O13P3 [cytosol] + H2O [cytosol] + val-L [periplasm] => ADP C10H12N5O10P2 [cytosol] + H+ [cytosol] + Phosphate [cytosol] + val-L [cytosol] | several | - | KPN_03819 and KPN_03816 and KPN_03822 and KPN_03817 and KPN_03818 | -
L-valine reversible transport via proton symport (periplasm) | H+ [periplasm] + val-L [periplasm] <=> H+ [cytosol] + val-L [cytosol] | several | - | KPN_00342 | -
xanthine transport in via proton symport (periplasm) | H+ [periplasm] + Xanthine [periplasm] => H+ [cytosol] + Xanthine [cytosol] | several | - | KPN_04013 | -
D-xylose transport via ABC system (periplasm) | ATP C10H12N5O13P3 [cytosol] + H2O [cytosol] + xyl-D [periplasm] => ADP C10H12N5O10P2 [cytosol] + H+ [cytosol] + Phosphate [cytosol] + xyl-D [cytosol] | several | - | KPN_03932 and KPN_03931 and KPN_03930 | -
D-xylose transport in via proton symport (periplasm) | H+ [periplasm] + xyl-D [periplasm] => H+ [cytosol] + xyl-D [cytosol] | several | - | KPN_02872 | -
L-arabinose transport via proton symport (periplasm) | arab-L [periplasm] + H+ [periplasm] <=> arab-L [cytosol] + H+ [cytosol] | several | - | KPN_03264 | -
L-arabinose transport via proton antiport (periplasm) | arab-L [cytosol] + H+ [periplasm] => arab-L [periplasm] + H+ [cytosol] | several | - | KPN_01628 | -
arginine/ornithine antiporter (periplasm) | arg-L [periplasm] + Ornithine [cytosol] <=> arg-L [cytosol] + Ornithine [periplasm] | several | - | KPN_01524 | -
L-arginine transport out via proton antiport (cytoplasm to periplasm) | arg-L [cytosol] + H+ [periplasm] => arg-L [periplasm] + H+ [cytosol] | several | - | KPN_03352 | -
L-arginine transport via ABC system (periplasm) | arg-L [periplasm] + ATP C10H12N5O13P3 [cytosol] + H2O [cytosol] => ADP C10H12N5O10P2 [cytosol] + arg-L [cytosol] + H+ [cytosol] + Phosphate [cytosol] | several | 3.6.3.21 | (KPN_02700 and KPN_02698 and KPN_02697 and KPN_02696) or (KPN_00897 and KPN_00893 and KPN_00896 and KPN_00894 and KPN_00895) | -
ornithine transport via ABC system (periplasm) | ATP C10H12N5O13P3 [cytosol] + H2O [cytosol] + Ornithine [periplasm] => ADP C10H12N5O10P2 [cytosol] + H+ [cytosol] + Ornithine [cytosol] + Phosphate [cytosol] | several | 3.6.3.21 | KPN_02700 and KPN_02698 and KPN_02697 and KPN_02696 | -
Lysine/Cadaverine antiporter (periplasm) | 1,5-Diaminopentane [cytosol] + H+ [periplasm] + lys-L [periplasm] => 1,5-Diaminopentane [periplasm] + H+ [cytosol] + lys-L [cytosol] | several | - | KPN_00499 | -
L-lysine transport out via proton antiport (cytoplasm to periplasm) | H+ [periplasm] + lys-L [cytosol] => H+ [cytosol] + lys-L [periplasm] | several | - | KPN_03352 | -
L-lysine transport via ABC system (periplasm) | ATP C10H12N5O13P3 [cytosol] + H2O [cytosol] + lys-L [periplasm] => ADP C10H12N5O10P2 [cytosol] + H+ [cytosol] + lys-L [cytosol] + Phosphate [cytosol] | several | 3.6.3.21 | KPN_02700 and KPN_02698 and KPN_02697 and KPN_02696 | -
L-lysine transport in via proton symport (periplasm) | H+ [periplasm] + lys-L [periplasm] => H+ [cytosol] + lys-L [cytosol] | several | - | KPN_02594 | -
L-cysteine export via ABC system (cytoplasm to periplasm) | ATP C10H12N5O13P3 [cytosol] + cys-L [cytosol] + H2O [cytosol] => ADP C10H12N5O10P2 [cytosol] + cys-L [periplasm] + H+ [cytosol] + Phosphate [cytosol] | several | 3.6.3.21 | KPN_00919 and KPN_00918 | -
L-cysteine uptake via ABC system (periplasm) | ATP C10H12N5O13P3 [cytosol] + cys-L [periplasm] + H2O [cytosol] => ADP C10H12N5O10P2 [cytosol] + cys-L [cytosol] + H+ [cytosol] + Phosphate [cytosol] | several | 3.6.3.21 | - | -
L-cysteine export via facilitated transport | cys-L [cytosol] => cys-L [periplasm] | several | - | KPN_00233 or KPN_01622 | -
formate transport via proton symport (uptake only, periplasm) | Formate [periplasm] + H+ [periplasm] => Formate [cytosol] + H+ [cytosol] | several | - | KPN_00932 | -
formate transport via diffusion (cytoplasm to periplasm) | Formate [cytosol] => Formate [periplasm] | several | - | KPN_00932 | -
glutathione export via ABC system (cytoplasm to periplasm) | ATP C10H12N5O13P3 [cytosol] + Reduced glutathione [cytosol] + H2O [cytosol] => ADP C10H12N5O10P2 [cytosol] + Reduced glutathione [periplasm] + H+ [cytosol] + Phosphate [cytosol] | several | - | KPN_00919 and KPN_00918 | -
Reduced glutathione via ABC system (periplasm) | ATP C10H12N5O13P3 [cytosol] + Reduced glutathione [periplasm] + H2O [cytosol] => ADP C10H12N5O10P2 [cytosol] + Reduced glutathione [cytosol] + H+ [cytosol] + Phosphate [cytosol] | several | - | KPN_00864 and KPN_00865 and KPN_00863 and KPN_00862 | -
Indole transport via proton symport, irreversible (periplasm) | H+ [cytosol] + Indole [cytosol] => H+ [periplasm] + Indole [periplasm] | several | - | KPN_03673 and KPN_03672 | -
Indole transport via proton symport, reversible (periplasm) | H+ [periplasm] + Indole [periplasm] <=> H+ [cytosol] + Indole [cytosol] | several | - | KPN_03569 | -
Lactose transport via proton aniport (periplasm) | H+ [periplasm] + Lactose C12H22O11 [cytosol] => H+ [cytosol] + Lactose C12H22O11 [periplasm] | several | - | KPN_01628 or KPN_02601 or KPN_00070 | -
Lactose transport via proton symport (periplasm) | H+ [periplasm] + Lactose C12H22O11 [periplasm] <=> H+ [cytosol] + Lactose C12H22O11 [cytosol] | several | - | KPN_01609 | -
melibiose transport in via symport (periplasm) | H+ [periplasm] + Melibiose C12H22O11 [periplasm] => H+ [cytosol] + Melibiose C12H22O11 [cytosol] | several | - | KPN_04506 | -
melibiose transport in via antiport (periplasm) | H+ [periplasm] + Melibiose C12H22O11 [cytosol] => H+ [cytosol] + Melibiose C12H22O11 [periplasm] | several | - | KPN_01628 | -
L-threonine transport via ABC system (periplasm) | ATP C10H12N5O13P3 [cytosol] + H2O [cytosol] + thr-L [periplasm] => ADP C10H12N5O10P2 [cytosol] + H+ [cytosol] + Phosphate [cytosol] + thr-L [cytosol] | several | - | KPN_03819 and KPN_03816 and KPN_03817 and KPN_03822 and KPN_03818 | -
L-threonine efflux transport via proton antiport (periplasm) | H+ [periplasm] + thr-L [cytosol] => H+ [cytosol] + thr-L [periplasm] | several | - | KPN_00842 or KPN_04318 | -
L-threonine reversible transport via proton symport (periplasm) | H+ [periplasm] + thr-L [periplasm] <=> H+ [cytosol] + thr-L [cytosol] | several | - | KPN_02294 | -
L-threonine  via sodium symport (periplasm) | Sodium [periplasm] + thr-L [periplasm] => Sodium [cytosol] + thr-L [cytosol] | several | - | KPN_03517 | -